One subsystem of Path2Models BMID000000140900, a genome-scale metabolic model of Hyphomicrobium denitrificans (strain ATCC 51888 / DSM 1869 / NCIB 11706 / TK 0415): 5 reactions and 10 genes.
The model assigns no subsystems; reactions are grouped by the KEGG pathway of their KEGG reaction, so a group may be only a fragment of its pathway. Arrows are two-way because the pipeline did not curate directions.

1. 5,10-Methylenetetrahydrofolate:glycine hydroxymethyltransferase, EC 2.1.2.1
   (6R)-5,10-methylenetetrahydrofolate + H2O + glycine <=> L-serine + (6S)-5,6,7,8-tetrahydrofolate  (intracellular)
   Genes: Hden_0960 or Hden_0085 or Hden_0539 or Hden_2794 or MetaCyc_GIWL_971_MONOMER

2. (5-Glutamyl)-peptide:amino-acid 5-glutamyltransferase, EC 2.3.2.2
   H2O + gamma-Glutamyl-beta-cyanoalanine <=> H(+) + 3-cyano-L-alaninate + L-glutamate  (intracellular)
   Genes: Hden_2667

3. gamma-Glutamyl-beta-aminopropiononitrile amidohydrolase, EC 2.3.2.2
   H2O + gamma-glutamyl-beta-aminopropiononitrile <=> β-aminopropionitrile + L-glutamate  (intracellular)
   Genes: Hden_2667

4. L-aspartate:ammonia ligase (AMP-forming), EC 6.3.1.1, 6.3.5.4
   H(+) + diphosphate(3-) + AMP + L-asparagine zwitterion <=> NH4(+) + ATP + L-aspartate(1-)  (intracellular)
   Genes: Hden_1356 or Hden_2133 or MetaCyc_GIWL_1375_MONOMER or MetaCyc_GIWL_2162_MONOMER

5. L-Asparagine amidohydrolase, EC 3.5.1.1, 3.5.1.38, 3.5.5.4
   NH4(+) + L-aspartate(1-) <=> L-asparagine zwitterion + H2O  (intracellular)
   Genes: Hden_1356 or Hden_2133

Genes: Hden_0960, Hden_0085, Hden_0539, Hden_2794, MetaCyc_GIWL_971_MONOMER, Hden_2667, Hden_1356, Hden_2133, MetaCyc_GIWL_1375_MONOMER, MetaCyc_GIWL_2162_MONOMER

Subsystem: Cyanoamino acid metabolism